One subsystem of Path2Models BMID000000140473, a genome-scale metabolic model of Alicycliphilus denitrificans (strain JCM 14587 / BC): 26 reactions and 57 genes.
The model assigns no subsystems; reactions are grouped by the KEGG pathway of their KEGG reaction, so a group may be only a fragment of its pathway. Arrows are two-way because the pipeline did not curate directions.

1. oxalosuccinate carboxy-lyase (2-oxoglutarate-forming), EC 1.1.1.41, 1.1.1.42, 4.1.1.-
   H(+) + oxalatosuccinate(3-) <=> CO(2) + 2-oxoglutarate  (intracellular)
   Genes: Alide_2620 or Alide_2622 or MetaCyc_GHGY_2660_MONOMER

2. R00621, EC 1.2.4.2
   2 H(+) + 2-oxoglutarate + Thiamine diphosphate <=> CO(2) + 3-Carboxy-1-hydroxypropyl-ThPP  (intracellular)
   Genes: Alide_2670 or Alide_0631 or Alide_2228 or Alide_2406 or Alide_2668 or Alide_2669

3. R03316, EC 1.2.4.2
   [Dihydrolipoyllysine-residue succinyltransferase] S-succinyldihydrolipoyllysine + Thiamine diphosphate <=> 3-Carboxy-1-hydroxypropyl-ThPP + Enzyme N6-(lipoyl)lysine  (intracellular)
   Genes: Alide_2670 or Alide_0631 or Alide_2228 or Alide_2406 or Alide_2668 or Alide_2669

4. R03270, EC 1.2.4.1
   H(+) + [Dihydrolipoyllysine-residue acetyltransferase] S-acetyldihydrolipoyllysine + Thiamine diphosphate <=> 2-Hydroxyethyl-ThPP + Enzyme N6-(lipoyl)lysine  (intracellular)
   Genes: Alide_2039 or Alide_2226 or Alide_2340 or Alide_2341 or Alide_2409 or Alide_2410 or Alide_0631 or Alide_2227 or Alide_2228 or Alide_2406 or Alide_2407 or Alide_2668

5. pyruvate:thiamin diphosphate acetaldehydetransferase (decarboxylating), EC 1.2.4.1, 2.2.1.6, 4.1.1.1
   H(+) + H(+) + pyruvate + Thiamine diphosphate <=> CO(2) + 2-Hydroxyethyl-ThPP  (intracellular)
   Genes: Alide_2039 or Alide_2226 or Alide_2340 or Alide_2341 or Alide_2409 or Alide_2410 or Alide_1761 or Alide_1762 or Alide_2691 or Alide_3414 or Alide_0631 or Alide_2227 or Alide_2228 or Alide_2406 or Alide_2407 or Alide_2668 or MetaCyc_GHGY_2375_MONOMER or MetaCyc_GHGY_2444_MONOMER

6. GTP:oxaloacetate carboxy-lyase (adding GTP;phosphoenolpyruvate-forming), EC 4.1.1.32
   H(+) + oxaloacetate + GTP <=> CO(2) + GDP(2-) + phosphoenolpyruvate  (intracellular)
   Genes: Alide_0112 or Alide_2810 or MetaCyc_GHGY_112_MONOMER

7. ITP:oxaloacetate carboxy-lyase (adding ITP; phosphoenolpyruvate-forming), EC 4.1.1.32, 4.1.1.49
   H(+) + CO(2) + phosphoenolpyruvate + IDP <=> ITP(3-) + oxaloacetate  (intracellular)
   Genes: Alide_0112 or Alide_2810

8. Succinate:CoA ligase (IDP-forming), EC 6.2.1.4
   H(+) + phosphate + IDP + succinyl-CoA(5-) <=> CoA + succinate(2-) + ITP(3-)  (intracellular)
   Genes: Alide_4265 or Alide_4266

9. Succinate:CoA ligase (ADP-forming), EC 6.2.1.4, 6.2.1.5
   ADP + phosphate + succinyl-CoA(5-) <=> CoA + succinate(2-) + ATP  (intracellular)
   Genes: Alide_4265 or Alide_4266

10. Succinate:CoA ligase (GDP-forming), EC 6.2.1.4
   H(+) + CoA + succinate(2-) + GTP <=> GDP(2-) + phosphate + succinyl-CoA(5-)  (intracellular)
   Genes: Alide_4265 or Alide_4266

11. succinyl-CoA:enzyme N6-(dihydrolipoyl)lysine S-succinyltransferase, EC 2.3.1.61
   dihydrolipoylprotein + succinyl-CoA(5-) <=> CoA + [Dihydrolipoyllysine-residue succinyltransferase] S-succinyldihydrolipoyllysine  (intracellular)
   Genes: Alide_2669 or Alide_0631 or Alide_2228 or Alide_2406 or Alide_2668 or Alide_2670

12. 2-oxoglutarate:ferredoxin oxidoreductase (decarboxylating), EC 1.2.7.3
   2 H(+) + CO(2) + 2 reduced ferredoxin + succinyl-CoA(5-) <=> CoA + 2 oxidized ferredoxin + 2-oxoglutarate  (intracellular)
   Genes: Alide_0631 or Alide_2228 or Alide_2406 or Alide_2668 or Alide_2669 or Alide_2670

13. Isocitrate:NAD+ oxidoreductase (decarboxylating), EC 1.1.1.286, 1.1.1.41
   NAD(+) + isocitrate(3-) <=> NADH(2-) + CO(2) + 2-oxoglutarate  (intracellular)
   Genes: Alide_2620 or Alide_2622

14. pyruvate:ferredoxin 2-oxidoreductase (CoA-acetylating), EC 1.2.7.-, 1.2.7.1
   H(+) + CO(2) + reduced ferredoxin + acetyl-CoA(4-) <=> CoA + oxidized ferredoxin + pyruvate  (intracellular)
   Genes: Alide_0631 or Alide_2039 or Alide_2226 or Alide_2227 or Alide_2228 or Alide_2340 or Alide_2341 or Alide_2406 or Alide_2407 or Alide_2409 or Alide_2410 or Alide_2668

15. Pyruvate:carbon-dioxide ligase (ADP-forming), EC 6.4.1.1
   pyruvate + ATP + bicarbonate <=> H(+) + oxaloacetate + ADP + phosphate  (intracellular)
   Genes: MetaCyc_GHGY_3721_MONOMER

16. acetyl-CoA:oxaloacetate C-acetyltransferase (thioester-hydrolysing), EC 2.3.3.1, 2.3.3.3, 4.1.3.7
   H2O + acetyl-CoA(4-) + oxaloacetate <=> H(+) + CoA + citrate  (intracellular)
   Genes: Alide_1605 or Alide_1956 or Alide_0157 or Alide_0523 or Alide_0529 or Alide_2925 or Alide_2984 or Alide_3391 or Alide_3742 or MetaCyc_GHGY_1629_MONOMER or MetaCyc_GHGY_1986_MONOMER

17. citrate hydro-lyase (cis-aconitate-forming), EC 4.2.1.3, 4.2.1.4
   H2O + cis-aconitate(3-) <=> citrate  (intracellular)
   Genes: Alide_1903 or Alide_1966 or Alide_3071 or Alide_3460 or MetaCyc_GHGY_1996_MONOMER or MetaCyc_GHGY_3120_MONOMER

18. acetyl-CoA:oxaloacetate C-acetyltransferase [(pro-S)-carboxymethyl-forming, ADP-phosphorylating], EC 2.3.3.8, 4.1.3.6
   CoA + citrate + ATP <=> acetyl-CoA(4-) + oxaloacetate + ADP + phosphate  (intracellular)
   Genes: Alide_1605 or Alide_1956 or Alide_0157 or Alide_0523 or Alide_0529 or Alide_2925 or Alide_2984 or Alide_3391 or Alide_3742

19. acetyl-CoA:enzyme N6-(dihydrolipoyl)lysine S-acetyltransferase, EC 2.3.1.12
   dihydrolipoylprotein + acetyl-CoA(4-) <=> CoA + [Dihydrolipoyllysine-residue acetyltransferase] S-acetyldihydrolipoyllysine  (intracellular)
   Genes: Alide_2227 or Alide_2407 or Alide_0631 or Alide_2039 or Alide_2226 or Alide_2228 or Alide_2340 or Alide_2341 or Alide_2406 or Alide_2409 or Alide_2410 or Alide_2668

20. (S)-malate:NAD+ oxidoreductase, EC 1.1.1.299, 1.1.1.37, 1.1.1.38
   H(+) + NADH(2-) + oxaloacetate <=> NAD(+) + (S)-malate  (intracellular)
   Genes: Alide_1963

21. (S)-malate hydro-lyase (fumarate-forming), EC 4.2.1.2
   H2O + fumarate(2-) <=> (S)-malate  (intracellular)
   Genes: Alide_1141 or Alide_1142 or MetaCyc_GHGY_1153_MONOMER

22. enzyme N6-(dihydrolipoyl)lysine:NAD+ oxidoreductase, EC 1.8.1.4
   H(+) + NADH(2-) + Enzyme N6-(lipoyl)lysine <=> dihydrolipoylprotein + NAD(+)  (intracellular)
   Genes: Alide_0631 or Alide_2228 or Alide_2406 or Alide_2668 or Alide_2669 or Alide_2670 or Alide_0628 or Alide_0629 or Alide_0630 or Alide_2039 or Alide_2226 or Alide_2227 or Alide_2340 or Alide_2341 or Alide_2407 or Alide_2409 or Alide_2410

23. ATP:oxaloacetate carboxy-lyase (transphosphorylating;phosphoenolpyruvate-forming), EC 4.1.1.49
   CO(2) + ADP + phosphoenolpyruvate <=> ATP + oxaloacetate  (intracellular)
   Genes: Alide_0112 or Alide_2810

24. Succinate:ubiquinone oxidoreductase, EC 1.3.5.1
   succinate(2-) + Ubiquinone <=> Ubiquinol + fumarate(2-)  (intracellular)
   Genes: Alide_1958 or Alide_1959 or Alide_1960 or Alide_1961

25. Isocitrate:NADP+ oxidoreductase, EC 1.1.1.42
   H(+) + oxalatosuccinate(3-) + NADPH <=> NADP(+) + isocitrate(3-)  (intracellular)
   Genes: Alide_2620 or Alide_2622

26. isocitrate hydro-lyase (cis-aconitate-forming), EC 4.2.1.3
   H2O + cis-aconitate(3-) <=> isocitrate(3-)  (intracellular)
   Genes: Alide_1903 or Alide_1966 or Alide_3071 or Alide_3460

Genes: Alide_2039, Alide_2226, Alide_2340, Alide_2341, Alide_2409, Alide_2410, Alide_1761, Alide_1762, Alide_2691, Alide_3414, Alide_0631, Alide_2227, Alide_2228, Alide_2406, Alide_2407, Alide_2668, MetaCyc_GHGY_2375_MONOMER, MetaCyc_GHGY_2444_MONOMER, Alide_2669, Alide_2670, Alide_0628, Alide_0629, Alide_0630, Alide_0112, Alide_2810, MetaCyc_GHGY_112_MONOMER, Alide_4265, Alide_4266, Alide_2620, Alide_2622, MetaCyc_GHGY_2660_MONOMER, Alide_1141, Alide_1142, MetaCyc_GHGY_1153_MONOMER, Alide_1903, Alide_1966, Alide_3071, Alide_3460, MetaCyc_GHGY_1996_MONOMER, MetaCyc_GHGY_3120_MONOMER, Alide_1605, Alide_1956, Alide_0157, Alide_0523, Alide_0529, Alide_2925, Alide_2984, Alide_3391, Alide_3742, MetaCyc_GHGY_1629_MONOMER, MetaCyc_GHGY_1986_MONOMER, Alide_1963, Alide_1958, Alide_1959, Alide_1960, Alide_1961, MetaCyc_GHGY_3721_MONOMER

Subsystem: Citrate cycle (TCA cycle)